# De Novo Triacylglycerol Biosynthesis TG(16:0/18:3(6Z,9Z,12Z)/24:1(15Z)) (SMP0017983, PW018858)

Organism: Homo sapiens
Category: Metabolic

## Summary
A triglyceride (TG, triacylglycerol, TAG, or triacylglyceride) is an ester derived from glycerol and three fatty acids. Triglycerides are the main constituents of body fat in humans and other animals, as well as vegetable fat. They are also present in the blood to enable the bidirectional transference of adipose fat and blood glucose from the liver, and are a major component of human skin oils. (Wikipedia) De novo biosynthesis of triglycerides is also known as the phosphatidic acid pathway, and it is mainly associated with the liver and adipose tissue. All membrane-localized enzymes are coloured dark green in the image. First, dihydroxyacetone phosphate (or glycerone phosphate) from glycolysis is used by the cytosolic enzyme glycerol-3-phosphate dehydrogenase [NAD(+)] to synthesize sn-glycerol 3-phosphate. Second, the mitochondrial outer membrane enzyme glycerol-3-phosphate acyltransferase esterifies an acyl-group to the sn-1 position of sn-glycerol 3-phosphate to form 1-acyl-sn-glycerol 3-phosphate (lysophosphatidic acid or LPA). The next three steps are localized to the endoplasmic reticulum membrane. The enzyme 1-acyl-sn-glycerol-3-phosphate acyltransferase converts LPA into phosphatidic acid (1,2-diacyl-sn-glycerol 3-phosphate) by esterifying an acyl-group to the sn-2 position of the glycerol backbone. Next, magnesium-dependent phosphatidate phosphatase catalyzes the conversion of phosphatidic acid into diacylglycerol. Last, the enzyme diacylglycerol O-acyltransferase synthesizes triacylglycerol from diacylglycerol and a fatty acyl-CoA.

## Steps
1. NADH + Dihydroxyacetone phosphate + Hydrogen Ion => NAD + Glycerol 3-phosphate; enzyme: Glycerol-3-phosphate dehydrogenase [NAD(+)], cytoplasmic (GPD1)
2. Palmityl-CoA + Glycerol 3-phosphate => Coenzyme A + LPA(16:0/0:0); enzyme: Glycerol-3-phosphate acyltransferase 1, mitochondrial (GPAM)
3. LPA(16:0/0:0) + gamma-Linolenoyl-CoA => Coenzyme A + PA(16:0/18:3(6Z,9Z,12Z)); enzyme: 1-acyl-sn-glycerol-3-phosphate acyltransferase alpha (AGPAT1)
4. PA(16:0/18:3(6Z,9Z,12Z)) + Water => DG(16:0/18:3(6Z,9Z,12Z)/0:0) + Phosphate; enzyme: Phosphatidate phosphatase LPIN1 (LPIN1)
5. Nervonoyl-CoA + DG(16:0/18:3(6Z,9Z,12Z)/0:0) => TG(16:0/18:3(6Z,9Z,12Z)/24:1(15Z)) + Coenzyme A; enzyme: Diacylglycerol O-acyltransferase 1 (DGAT1)

## Linked pathways
Glycolysis via Dihydroxyacetone phosphate

## Proteins
Glycerol-3-phosphate acyltransferase 1, mitochondrial (GPAM, Q9HCL2); Glycerol-3-phosphate dehydrogenase [NAD(+)], cytoplasmic (GPD1, P21695); 1-acyl-sn-glycerol-3-phosphate acyltransferase alpha (AGPAT1, Q99943); Diacylglycerol O-acyltransferase 1 (DGAT1, O75907); Phosphatidate phosphatase LPIN1 (LPIN1, Q14693)

## Metabolites
Coenzyme A; DG(16:0/18:3(6Z,9Z,12Z)/0:0); Dihydroxyacetone phosphate; Glycerol 3-phosphate; Hydrogen Ion; LPA(16:0/0:0); NAD; NADH; Nervonoyl-CoA; PA(16:0/18:3(6Z,9Z,12Z)); Palmityl-CoA; Phosphate; TG(16:0/18:3(6Z,9Z,12Z)/24:1(15Z)); Water; gamma-Linolenoyl-CoA

## References
PMID 18238778, PMID 21873652, PMID 16214399, PMID 8944226, PMID 24549054, PMID 7772607, PMID 14702039, PMID 17974005